One subsystem of Caulobacter_crescentus_CB15_SEED_model (yw595/SEED), a genome-scale metabolic model of Caulobacter vibrioides CB15: 8 reactions and 12 genes.

1. Palmitate:CoA ligase (AMP-forming), EC 6.2.1.3
   ATP + CoA + H+ + Palmitate -> PPi + AMP + Palmitoyl-CoA  (cytosol)
   Genes: (peg.1161) or (peg.1314) or (peg.1789) or (peg.3162) or (peg.962)

2. myristoyl-CoA:acetylCoA C-myristoyltransferase, EC 2.3.1.16
   Acetyl-CoA + Myristoyl-CoA <-> CoA + 3-Oxopalmitoyl-CoA  (cytosol)
   Genes: (peg.264) or (peg.3436) or (peg.509) or (peg.76) or (peg.776) or (peg.891)

3. Hexanoyl-CoA:acetyl-CoA C-acyltransferase, EC 2.3.1.16
   Acetyl-CoA + Hexanoyl-CoA <-> CoA + 3-Oxooctanoyl-CoA  (cytosol)
   Genes: (peg.264) or (peg.3436) or (peg.509) or (peg.76) or (peg.776) or (peg.891)

4. Acetyl-CoA:acetyl-CoA C-acetyltransferase, EC 2.3.1.9
   Acetyl-CoA + Butyryl-CoA <-> CoA + 3-Oxohexanoyl-CoA  (cytosol)
   Genes: (peg.1107) or (peg.264) or (peg.3436) or (peg.509) or (peg.76) or (peg.776) or (peg.891)

5. Decanoyl-CoA:acetyl-CoA C-acyltransferase, EC 2.3.1.16
   Acetyl-CoA + Decanoyl-CoA <-> CoA + 3-Oxododecanoyl-CoA  (cytosol)
   Genes: (peg.264) or (peg.3436) or (peg.509) or (peg.76) or (peg.776) or (peg.891)

6. Lauroyl-CoA:acetyl-CoA C-acyltransferase, EC 2.3.1.16
   Acetyl-CoA + Lauroyl-CoA <-> CoA + 3-Oxotetradecanoyl-CoA  (cytosol)
   Genes: (peg.264) or (peg.3436) or (peg.509) or (peg.76) or (peg.776) or (peg.891)

7. Acetyl-CoA:acetyl-CoA C-acetyltransferase, EC 2.3.1.9
   2 Acetyl-CoA <-> CoA + Acetoacetyl-CoA  (cytosol)
   Genes: (peg.1107) or (peg.264) or (peg.3436) or (peg.509) or (peg.76) or (peg.776) or (peg.891)

8. Octanoyl-CoA:acetyl-CoA C-acyltransferase, EC 2.3.1.16
   Acetyl-CoA + Octanoyl-CoA <-> CoA + 3-Oxodecanoyl-CoA  (cytosol)
   Genes: (peg.264) or (peg.3436) or (peg.509) or (peg.76) or (peg.776) or (peg.891)

Genes: peg.1161, peg.1314, peg.1789, peg.3162, peg.962, peg.264, peg.3436, peg.509, peg.76, peg.776, peg.891, peg.1107

Subsystem: n-Phenylalkanoic acid degradation